Model Exported from COBRA Toolbox (emilpaulitz/PCM): MetaCyc:guanosine ribonucleotides de novo biosynthesis
Organism: an organism or community that the file does not name
4 reactions and 2 genes.

- Adenosine 5-triphosphate + Guanosine diphosphate → Adenosine 5-diphosphate + Guanosine triphosphate in the chloroplast. ATP:GDP phosphotransferase (EC 2.7.4.6), encoded by ATIshikawa_5G61670. Rhea 27686, 27687; KEGG R00330; MetaNetX MNXR190718.
- Adenosine 5-triphosphate + GMP ⇌ Adenosine 5-diphosphate + Guanosine diphosphate + 2 H+, proton in the chloroplast. ATP:GMP phosphotransferase (EC 2.7.4.8), encoded by At3g06200. Rhea 20780, 20781; KEGG R00332; MetaNetX MNXR188119. Imported from aragem model, gpr from Uniprot
- H2O, water + NAD+ + H+, proton + Inosine 5-Monophosphate ⇌ NADH + Xanthosine 5'-phosphate in the chloroplast. IMP:NAD+ oxidoreductase (EC 1.1.1.205), no gene assigned. Rhea 11708, 11709; KEGG R01130; MetaNetX MNXR188253. Evidence and GPR from Uniprot or BRENDA
- H2O, water + Adenosine 5-triphosphate + Glutamine + Xanthosine 5'-phosphate → Diphosphate, Pyrophosphate + Adenosine 5-monophosphate + Glutamate + 2 H+, proton + GMP in the chloroplast. xanthosine-5'-phosphate:L-glutamine amido-ligase (AMP-forming) (EC 6.3.5.2), no gene assigned. Rhea 11680, 11681; KEGG R01231; MetaNetX MNXR188149. Evidence and GPR from Uniprot or BRENDA

Genes: ATIshikawa_5G61670, At3g06200